Other glycan degradation - Burkholderia pseudomallei 1026b
KEGG pathway bpz00511
Organism: Burkholderia pseudomallei 1026b (Prokaryotes > Bacteria > Betaproteobacteria > Burkholderia)
Projected from a reference pathway through KEGG orthologs, so not all of it need apply to this organism.
Only part of this genome's gene assignments is listed here.
Class: Metabolism > Glycan biosynthesis and metabolism

Genes
- BP1026B_I2919: glycosyl hydrolase family protein [K01192; EC 3.2.1.25]
- BP1026B_I3003: chitinase [K12373; EC 3.2.1.52]
